One subsystem of EDA (YiannisVasilas/Project), a genome-scale metabolic model of an organism or community that the file does not name: 5 reactions and 2 genes.
The model file names no subsystems; reactions are grouped by the subsystem or pathway that their identifiers have in BiGG, VMH, KEGG or MetaCyc, so a group may be only a fragment of its pathway.

reaction | equation | compartment | EC | gene rule | PMID
acetamidase/formamidase | Formamide + H2O → Formate + NH3 | cytosol | 3.5.1.49 | 112_111 | -
5-keto-4-deoxyuronate isomerase | 5-Dehydro-4-deoxy-D-glucuronate ⇌ (4S)-4,6-Dihydroxy-2,5-dioxohexanoate | cytosol | - | 87_28 | -
2-deoxy-D-gluconate 3-dehydrogenase | 2-Dehydro-3-deoxy-D-gluconate + NAD ⇌ (4S)-4,6-Dihydroxy-2,5-dioxohexanoate + H + NADH | cytosol | - | - | -
Sucrose glucosylmutase | Sucrose ⇌ Palatinose | cytosol | 5.4.99.11 | - | -
Dextrin 6-alpha-D-glucanohydrolase | Dextrin + 5 H2O ⇌ 6 D-Glucose | cytosol | - | - | -

Subsystem: Carbohydrates and related molecules